output_orthofinder_from_ec042 (PaulineGHG/aucomana): inosine 5'-phosphate degradation
Organism: an organism or community that the file does not name
4 reactions and 12 genes.

- NAD+ + IMP + H2O <-> XMP + NADH + H+ in the cytosol. inosine-5'-monophosphate dehydrogenase, encoded by UTI89_C2826.
- XMP + H2O -> xanthosine + phosphate in the cytosol. 5'-nucleotidase, encoded by (UTI89_C5083) or (UTI89_C0508) or (UTI89_C4528 and UTI89_C4530 and UTI89_C4527) or (UTI89_C2573) or (UTI89_C3115).
- xanthosine + phosphate -> xanthine + α-D-ribose-1-phosphate in the cytosol. purine nucleoside phosphorylase, encoded by UTI89_C5155.
- xanthine + H2O + NAD+ <-> urate + NADH + H+ in the cytosol. xanthine dehydrogenase, encoded by (UTI89_C3253) or (UTI89_C3252) or (UTI89_C3251).